AGORA2 Escherichia coli STEC 94C: Aminosugar metabolism
Organism: Escherichia coli STEC 94C
13 reactions and 12 genes.

1. N-Acetylneuraminate lyase (ACNML), EC 4.1.3.3
   N-acetylneuraminate => N-acetyl-D-mannosamine + Pyruvate  (cytosol)
   Genes: BC19_RS19100

2. N-Acetyl-D-Mannosamine Kinase (AMANK), EC 2.7.1.60
   N-acetyl-D-mannosamine + ATP => N-acetyl-D-mannosamine 6-phosphate(2-) + ADP + H+  (cytosol)
   Genes: BC19_RS19085

3. N-acetylmannosamine 6-phosphate epimerase (AMANAPEr), EC 5.1.3.9
   N-acetyl-D-mannosamine 6-phosphate(2-) <=> N-acetyl-D-glucosamine 6-phosphate(2-)  (cytosol)
   Genes: BC19_RS19090

4. N-Acetylglucosamine-6-Phosphate Deacetylase (AGDC), EC 3.5.1.25
   N-acetyl-D-glucosamine 6-phosphate(2-) + H2O => Acetate + D-Glucosamine 6-phosphate  (cytosol)
   Genes: BC19_RS03805

5. Glucosamine-6-Phosphate Deaminase (G6PDA), EC 3.5.99.6
   D-Glucosamine 6-phosphate + H2O => D-Fructose 6-phosphate + Ammonium  (cytosol)
   Genes: BC19_RS03810

6. Glutamine-Fructose-6-Phosphate Transaminase (GF6PTA), EC 2.6.1.16
   D-Fructose 6-phosphate + L-glutamine => D-Glucosamine 6-phosphate + L-glutamate  (cytosol)
   Genes: 754083.3.4337.peg

7. UDP-N-acetyl-D-glucosamine 2-epimerase (Hydrolysis) (UAG2EMA), EC 3.2.1.183, 5.1.3.14, 5.1.3.7
   H2O + UDP-N-acetyl-alpha-D-glucosamine(2-) <=> N-acetyl-D-mannosamine + H+ + UDP  (cytosol)
   Genes: BC19_RS22060

8. UDP-N-Acetylglucosamine Diphosphorylase (UAGDP), EC 2.7.7.23
   N-Acetyl-D-glucosamine 1-phosphate + H+ + UTP => Diphosphate + UDP-N-acetyl-alpha-D-glucosamine(2-)  (cytosol)
   Genes: 754083.3.4338_5_4.peg

9. UDP-N-acetylglucosamine 2-epimerase (UAG2E), EC 5.1.3.14
   UDP-N-acetyl-alpha-D-glucosamine(2-) <=> UDP-N-acetyl-D-mannosamine  (cytosol)
   Genes: BC19_RS22060

10. UDP-N-acetyl-D-mannosamine oxidoreductase (UACMAMO), EC 1.1.1.336
   H2O + 2 NAD+ + UDP-N-acetyl-D-mannosamine => 3 H+ + 2 NADH + UDP-N-acetyl-D-mannosaminouronate  (cytosol)
   Genes: BC19_RS22065

11. UDP-N-Acetylglucosamine 4-Epimerase (UAG4E), EC 5.1.3.7
   UDP-N-acetyl-alpha-D-glucosamine(2-) <=> UDP-N-acetyl-D-galactosamine(2-)  (cytosol)
   Genes: BC19_RS04250 or BC19_RS04250

12. UDP-N-acetylglucosamine acyltransferase (UAGAAT), EC 2.3.1.129
   (R)-3-Hydroxytetradecanoyl-[acyl-carrier protein] + UDP-N-acetyl-alpha-D-glucosamine(2-) <=> acyl carrier protein + UDP-3-O-(3-hydroxytetradecanoyl)-N-acetylglucosamine  (cytosol)
   Genes: BC19_RS01000

13. UDP-N-acetylglucosamine 1-carboxyvinyltransferase (EC 2.5.1.7) (UAGCVT_r)
   Phosphoenolpyruvate + UDP-N-acetyl-alpha-D-glucosamine(2-) <=> phosphate + UDP-N-acetyl-3-O-(1-carboxyvinyl)-D-glucosamine  (cytosol)
   Genes: BC19_RS18945